Starch and sucrose metabolism in Synechocystis sp. PCC 6803
Subsystem of synechocystis (wbryant/incognito), a genome-scale metabolic model of Synechocystis sp. PCC 6803. It holds 13 reactions and 11 genes.

- H2O + Maltose -> 2 D-Glucose in the cytosol. alpha-glucosidase (EC 3.2.1.20), encoded by sll1676.
- ATP + D-Galactose -> ADP + H+ + alpha-D-Galactose 1-phosphate in the cytosol. galactokinase (EC 2.7.1.6), no gene assigned.
- Glycerol 3-phosphate + ADPglucose -> ADP + H+ + 2-(beta-D-Glucosyl)-sn-glycerol 3-phosphate in the cytosol. glucosylglycerol-phosphate synthase (EC 2.4.1.213), encoded by sll1566.
- H2O + 2-(beta-D-Glucosyl)-sn-glycerol 3-phosphate -> Phosphate + 2-(beta-D-Glucosyl)-sn-glycerol in the cytosol. glucosylglycerol 3-phosphatase (EC 3.1.3.69), encoded by slr0746.
- Phosphate + Glycogen -> D-Glucose 1-phosphate in the cytosol. glycogen phosphorylase (EC 2.4.1.1), encoded by sll0158 or sll1356 or slr1367.
- ATP + H+ + D-Glucose 1-phosphate -> Diphosphate + ADPglucose in the cytosol. glucose-1-phosphate adenylyltransferase (EC 2.7.7.27), encoded by slr1176.
- ADPglucose -> ADP + H+ + Glycogen in the cytosol. glycogen synthase (ADPGlc) (EC 2.4.1.21), encoded by sll0945 or sll1393.
- Glycogen -> branching glycogen in the cytosol. 1,4-alpha-glucan branching enzyme (glycogen -> bglycogen) (EC 2.4.1.18), encoded by sll0158.
- Phosphate + branching glycogen -> D-Glucose 1-phosphate in the cytosol. glycogen phosphorylase (EC 2.4.1.1), encoded by (sll1356) or (slr1367).
- H+ + UTP + D-Glucose 1-phosphate <-> Diphosphate + UDPglucose in the cytosol. UTP-glucose-1-phosphate uridylyltransferase (EC 2.7.7.9), no gene assigned.
- D-Fructose 6-phosphate + UDPglucose -> H+ + UDP + Sucrose 6-phosphate in the cytosol. sucrose phosphate synthase (EC 2.4.1.14), encoded by sll0045.
- H2O + Sucrose 6-phosphate -> Phosphate + Sucrose in the cytosol. sucrose-phosphate phosphatase (EC 3.1.3.24), encoded by slr0953.
Boundary reactions, cytosol, leaves the system: Glycogen.

Genes: sll1566, sll0158, sll1356, slr1367, slr0953, slr1176, sll0045, sll1676, sll0945, sll1393, slr0746